Demand in Plasmodium falciparum 3D7
Subsystem of pfal_T (Chenmengpin/computational-biology), a genome-scale metabolic model of Plasmodium falciparum 3D7. It holds 16 reactions.

Boundary reactions, lysosome, leaves the system: Hemozoin.
Boundary reactions, cytosol, leaves the system: Glycolaldehyde; 5-Methylthio-5-deoxy-D-ribose1-phosphate; L-Homocysteine; L-Saccharopine; phosphatidylinositol3,4,5-trisphosphate(plasmodium,C16:0,C18:1); 1D-myo-Inositol1,3,4,5,6-pentakisphosphate; phosphatidylinositol3,4,5-trisphosphate(plasmodium,C18:0,C18:1); 5-Oxopentanoate.
Boundary reactions, cytosol, both ways: Tetrahydrobiopterin-4a-carbinolamine; 6,7-dihydrobiopterin; Tetrahydrobiopterin; Nitricoxide; L-Citrulline; 1-deoxy-D-xylulose5-phosphate.
Boundary reactions, apicoplast, both ways: Acetyl-CoA.